Escherichia_coli_K12_SEED_model (yw595/SEED): Pentose and glucuronate interconversions
Organism: Escherichia coli K-12
19 reactions and 18 genes.
The model file names no subsystems; reactions are grouped by the subsystem or pathway that their identifiers have in BiGG, VMH, KEGG or MetaCyc, so a group may be only a fragment of its pathway.

reaction | equation | compartment | EC | gene rule | PMID
ATP:3-dehydro-L-gulonate 6-phosphotransferase | ATP + 3-Dehydro-L-gulonate <=> ADP + 3-keto-L-gulonate-6-phosphate | cytosol | 2.7.1.53 | lyxK [b3580] | -
3-dehydro-L-gulonate-6-phosphate carboxy-lyase | H+ + 3-keto-L-gulonate-6-phosphate => CO2 + L-Xylulose 5-phosphate | cytosol | 4.1.1.85 | b4196orb3581 | -
L-ribulose-5-phosphate 3-epimerase | L-ribulose-5-phosphate <=> L-Xylulose 5-phosphate | cytosol | 5.1.3.22 | ulaE [b4197] | -
ATP:L-xylulose 5-phosphotransferase | ATP + L-Lyxulose <=> ADP + L-Xylulose 5-phosphate | cytosol | 2.7.1.53 | b0063orb3580 | -
D-Altronate hydro-lyase | D-Altronate => H2O + 2-keto-3-deoxygluconate | cytosol | 4.2.1.7 | uxaA [b3091] | -
L-Arabinose ketol-isomerase | L-Arabinose <=> L-Ribulose | cytosol | 5.3.1.4 | araA [b0062] | -
ATP:L-ribulose 5-phosphotransferase | ATP + L-Ribulose <=> ADP + L-ribulose-5-phosphate | cytosol | 2.7.1.16 | araB [b0063] | -
L-ribulose-5-phosphate 4-epimerase | L-ribulose-5-phosphate <=> D-Xylulose5-phosphate | cytosol | 5.1.3.4 | b0061orb4198orb3583 | -
ATP:D-xylulose 5-phosphotransferase | ATP + D-Lyxulose <=> ADP + D-Xylulose5-phosphate | cytosol | 2.7.1.17 | b3564orb0063 | -
3-Dehydro-L-gulonate:NAD+ 2-oxidoreductase | NAD + 3-Dehydro-L-gulonate <=> NADH + H+ + 2,3-Dioxo-L-gulonate | cytosol | 1.1.1.130 | yiaK [b3575] | -
UTP:alpha-D-glucose-1-phosphate uridylyltransferase | UTP + Glucose-1-phosphate <=> PPi + UDP-glucose | cytosol | 2.7.7.9 | galU [b1236] | -
UDPglucose:NAD+ oxidoreductase | H2O + 2 NAD + UDP-glucose <=> 2 NADH + 3 H+ + UDPglucuronate | cytosol | 1.1.1.22 | ugd [b2028] | -
D-Glucuronate ketol-isomerase | Glucuronate <=> D-Fructuronate | cytosol | 5.3.1.12 | uxaC [b3092] | -
D-Mannonate:NAD+ 5-oxidoreductase | NAD + D-Mannonate <=> NADH + H+ + D-Fructuronate | cytosol | 1.1.1.57 | uxuB [b4323] | -
D-Galacturonate ketol-isomerase | D-Galacturonate <=> D-Tagaturonate | cytosol | 5.3.1.12 | uxaC [b3092] | -
D-Altronate:NAD+ 3-oxidoreductase | NAD + D-Altronate <=> NADH + H+ + D-Tagaturonate | cytosol | 1.1.1.58 | uxaB [b1521] | -
Lyxose isomerase | L-Lyxulose <=> L-Lyxose | cytosol | 5.3.1.- | rhaA [b3903] | -
D-mannonate hydro-lyase | D-Mannonate => H2O + 2-keto-3-deoxygluconate | cytosol | 4.2.1.8 | uxuA [b4322] | -
D-Xylose ketol-isomerase | Xylose <=> D-Lyxulose | cytosol | 5.3.1.5 | xylA [b3565] | -